blankName (bioengtaltech/eciYali5-GEM): Aminoacyl-tRNA biosynthesis
Organism: Yarrowia lipolytica CLIB122
29 reactions and 26 genes.

- ATP + L-threonine + tRNA(Thr) + 4.41098 prot_Q6CHF9 => diphosphate + AMP + Thr-tRNA(Thr)_C14H24NO12PR2(C5H8O6PR)n in the cytoplasm. threonyl-tRNA synthetase, encoded by YALI0A09427g.
- ATP + L-threonine + tRNA(Thr) + 5.05619 prot_Q6C234 => diphosphate + AMP + Thr-tRNA(Thr)_C14H24NO12PR2(C5H8O6PR)n in the cytoplasm. threonyl-tRNA synthetase, encoded by YALI0F11231g.
- ATP [mitochondrion] + L-threonine [mitochondrion] + tRNA(Thr), mitchondrial [mitochondrion] + 4.41098 prot_Q6CHF9 [cytoplasm] => diphosphate [mitochondrion] + AMP [mitochondrion] + Thr-tRNA(Thr)_C14H24NO12PR2(C5H8O6PR)n [mitochondrion]. threonyl-tRNA synthetase, encoded by YALI0A09427g.
- ATP [mitochondrion] + L-threonine [mitochondrion] + tRNA(Thr), mitchondrial [mitochondrion] + 5.05619 prot_Q6C234 [cytoplasm] => diphosphate [mitochondrion] + AMP [mitochondrion] + Thr-tRNA(Thr)_C14H24NO12PR2(C5H8O6PR)n [mitochondrion]. threonyl-tRNA synthetase, encoded by YALI0F11231g.
- ATP + L-tyrosine + tRNA(Tyr) + 2.62669 prot_Q6CBV3 => diphosphate + AMP + Tyr-tRNA(Tyr) in the cytoplasm. tyrosyl-tRNA synthetase, encoded by YALI0C15224g.
- ATP [mitochondrion] + L-tyrosine [mitochondrion] + tRNA(Tyr), mitchondrial [mitochondrion] + 0.263447 prot_Q6C474 [cytoplasm] => diphosphate [mitochondrion] + AMP [mitochondrion] + Tyr-tRNA(Tyr) [mitochondrion]. tyrosyl-tRNA synthetase, encoded by YALI0E29139g.
- L-alanine + ATP + tRNA(Ala) + 0.242211 prot_Q6CFS9 => diphosphate + Ala-tRNA(Ala)_C13H22NO11PR2(C5H8O6PR)n + AMP in the cytoplasm. alanyl-tRNA synthetase, encoded by YALI0B04180g.
- ATP + L-arginine + tRNA(Arg) + 0.34731 prot_Q6C5H6 => diphosphate + Arg-tRNA(Arg)_C21H33N9O11PR(C5H8O6PR)n + AMP in the cytoplasm. arginyl-tRNA synthetase, encoded by YALI0E17985g.
- L-arginine [mitochondrion] + tRNA(Arg), mitchondrial [mitochondrion] + ATP [mitochondrion] + 0.34731 prot_Q6C5H6 [cytoplasm] => diphosphate [mitochondrion] + Arg-tRNA(Arg)_C21H33N9O11PR(C5H8O6PR)n [mitochondrion] + AMP [mitochondrion]. arginyl-tRNA synthetase, encoded by YALI0E17985g.
- ATP + L-asparagine + tRNA(Asn) + 1.60441 prot_Q6C6Z7 => diphosphate + Asn-tRNA(Asn)_C14H23N2O12PR2(C5H8O6PR)n + AMP in the cytoplasm. Asparaginyl-tRNA synthetase, encoded by YALI0E05005g.
- L-asparagine [mitochondrion] + tRNA(Asn), mitchondrial [mitochondrion] + ATP [mitochondrion] + 1.46238 prot_Q6C700 [cytoplasm] => diphosphate [mitochondrion] + Asn-tRNA(Asn)_C14H23N2O12PR2(C5H8O6PR)n [mitochondrion] + AMP [mitochondrion]. asparaginyl-tRNA synthetase, miotchondrial, encoded by YALI0E04939g.
- ATP + L-aspartate + tRNA(Asp) + 0.859834 prot_Q6C868 => diphosphate + Asp-tRNA(Asp)_C14H22NO13PR2(C5H8O6PR)n + AMP in the cytoplasm. Aspartyl-tRNA synthetase, encoded by YALI0D22264g.
- L-aspartate [mitochondrion] + tRNA(Asp), mitchondrial [mitochondrion] + ATP [mitochondrion] + 3.01368 prot_Q6C0A5 [cytoplasm] => diphosphate [mitochondrion] + Asp-tRNA(Asp)_C14H22NO13PR2(C5H8O6PR)n [mitochondrion] + AMP [mitochondrion]. Aspartyl-tRNA synthetase, encoded by YALI0F26433g.
- ATP + L-cysteine + tRNA(Cys) + 0.16349 prot_Q6C909 => diphosphate + Cys-tRNA(Cys)_C18H26N6O11PSR(C5H8O6PR)n + AMP in the cytoplasm. cysteinyl-tRNA synthetase, encoded by YALI0D15268g.
- L-glutamine + ATP + tRNA(Gln) + 4.61993 prot_Q6CD53 => diphosphate + Gln-tRNA(Gln)_C20H29N7O12PR(C5H8O6PR)n + AMP in the cytoplasm. glutaminyl-tRNA synthetase, encoded by YALI0C03674g.
- ATP + L-glutamate + tRNA(Glu) + 6.39553 prot_Q6C4A4 => diphosphate + Glu-tRNA(Glu)_C20H28N6O13PR(C5H8O6PR)n + AMP in the cytoplasm. glutamyl-tRNA synthetase, encoded by YALI0E28468g.
- L-glutamate [mitochondrion] + ATP [mitochondrion] + tRNA(Glu), mitchondrial [mitochondrion] + 7.41351 prot_Q6C5H9 [cytoplasm] => diphosphate [mitochondrion] + AMP [mitochondrion] + Glu-tRNA(Glu)_C20H28N6O13PR(C5H8O6PR)n [mitochondrion]. glutamyl-tRNA synthetase, encoded by YALI0E17919g.
- ATP + L-glycine + tRNA(Gly) + 5.83282 prot_Q6C5W5 => diphosphate + Gly-tRNA(Gly)_C12H20NO11PR2(C5H8O6PR)n + AMP in the cytoplasm. glycyl-tRNA synthetase, encoded by YALI0E14597g.
- ATP + L-histidine + tRNA(His) + 0.419875 prot_Q6C624 => diphosphate + His-tRNA(His)_C16H24N3O11PR2(C5H8O6PR)n + AMP in the cytoplasm. histidyl-tRNA synthetase, encoded by YALI0E13123g.
- ATP [mitochondrion] + L-histidine [mitochondrion] + tRNA(His), mitchondrial [mitochondrion] + 0.419875 prot_Q6C624 [cytoplasm] => diphosphate [mitochondrion] + AMP [mitochondrion] + His-tRNA(His)_C16H24N3O11PR2(C5H8O6PR)n [mitochondrion]. histidyl-tRNA synthetase, encoded by YALI0E13123g.
- ATP + L-lysine + tRNA(Lys) + 0.406182 prot_Q6C1H2 => diphosphate + Lys-tRNA(Lys) + AMP in the cytoplasm. lysyl-tRNA synthetase, encoded by YALI0F16291g.
- ATP [mitochondrion] + L-lysine [mitochondrion] + tRNA(Lys), mitchondrial [mitochondrion] + 0.373894 prot_Q6C814 [cytoplasm] => diphosphate [mitochondrion] + AMP [mitochondrion] + Lys-tRNA(Lys) [mitochondrion]. lysyl-tRNA synthetase, encoded by YALI0D23639g.
- ATP + L-methionine + tRNA(Met) + 0.927844 prot_Q6BZY8 => diphosphate + Met-tRNA(Met)_C20H30N6O11PSR(C5H8O6PR)n + AMP in the cytoplasm. methionyl-tRNA synthetase, encoded by YALI0F29843g.
- ATP [mitochondrion] + L-methionine [mitochondrion] + tRNA(Met), mitchondrial [mitochondrion] + 0.676389 prot_Q6CAE1 [cytoplasm] => diphosphate [mitochondrion] + AMP [mitochondrion] + Met-tRNA(Met)_C20H30N6O11PSR(C5H8O6PR)n [mitochondrion]. methionyl-tRNA synthetase, encoded by YALI0D03619g.
- ATP + L-phenylalanine + tRNA(Phe) + 0.0306859 prot_Q6C4X4 + 0.0255201 prot_Q6C8V7 => diphosphate + AMP + Phe-tRNA(Phe)_C19H26NO11PR2(C5H8O6PR)n in the cytoplasm. phenylalanyl-tRNA synthetase, encoded by YALI0E22979g and YALI0D16643g.
- ATP [mitochondrion] + L-phenylalanine [mitochondrion] + tRNA(Phe), mitchondrial [mitochondrion] + 0.0235098 prot_Q6CBI1 [cytoplasm] => diphosphate [mitochondrion] + AMP [mitochondrion] + Phe-tRNA(Phe)_C19H26NO11PR2(C5H8O6PR)n [mitochondrion]. phenylalanyl-tRNA synthetase, encoded by YALI0C18535g.
- ATP + L-proline + tRNA(Pro) + 0.822242 prot_Q6C6Z6 => H+_p+1 + diphosphate + AMP + Pro-tRNA(Pro) in the cytoplasm. prolyl-tRNA synthetase, encoded by YALI0E05027g.
- ATP + L-serine + tRNA(Ser) + 3.71866 prot_Q6CFL2 => diphosphate + AMP + Ser-tRNA(Ser)_C13H22NO12PR2(C5H8O6PR)n in the cytoplasm. seryl-tRNA synthetase, encoded by YALI0B05918g.
- ATP + L-serine + tRNA(Ser) + 3.70983 prot_Q6C350 => diphosphate + AMP + Ser-tRNA(Ser)_C13H22NO12PR2(C5H8O6PR)n in the cytoplasm. seryl-tRNA synthetase, encoded by YALI0F02629g.

Genes: YALI0A09427g, YALI0F11231g, YALI0C15224g, YALI0E29139g, YALI0B04180g, YALI0E17985g, YALI0E05005g, YALI0E04939g, YALI0D22264g, YALI0F26433g, YALI0D15268g, YALI0C03674g, YALI0E28468g, YALI0E17919g, YALI0E14597g, YALI0E13123g, YALI0F16291g, YALI0D23639g, YALI0F29843g, YALI0D03619g, YALI0E22979g, YALI0D16643g, YALI0C18535g, YALI0E05027g, YALI0B05918g, YALI0F02629g